One subsystem of KBase model GCF_001025155.1, a genome-scale metabolic model of Bifidobacterium angulatum DSM 20098 = JCM 7096: 19 reactions and 15 genes.
The model file names no subsystems; reactions are grouped by the subsystem or pathway that their identifiers have in BiGG, VMH, KEGG or MetaCyc, so a group may be only a fragment of its pathway.

1. L-arogenate:NADP+ oxidoreductase, EC 1.3.1.78, 1.3.1.79
   NADP + Pretyrosine → NADPH + CO2 + L-Tyrosine  (cytosol)
   Genes: BBAG_RS03000
   KEGG R00733

2. ATP:shikimate 3-phosphotransferase, EC 2.7.1.71
   ATP + Shikimate ⇌ ADP + H+ + 3-phosphoshikimate  (cytosol)
   Genes: BBAG_RS04435
   KEGG R02412

3. Phosphoenolpyruvate:3-phosphoshikimate 5-O-(1-carboxyvinyl)-transferase, EC 2.5.1.19
   Phosphoenolpyruvate + 3-phosphoshikimate ⇌ Phosphate + 5-O--1-Carboxyvinyl-3-phosphoshikimate  (cytosol)
   Genes: aroA [BBAG_RS05090]
   KEGG R03460

4. 5-O-(1-Carboxyvinyl)-3-phosphoshikimate phosphate-lyase (chorismate-forming), EC 4.2.3.5
   5-O--1-Carboxyvinyl-3-phosphoshikimate → Phosphate + Chorismate  (cytosol)
   Genes: aroC [BBAG_RS04440]
   KEGG R01714

5. Chorismate pyruvate-lyase (amino-accepting), EC 4.1.3.27
   L-Glutamine + Chorismate → Pyruvate + L-Glutamate + H+ + Anthranilate  (cytosol)
   Genes: BBAG_RS07780 and BBAG_RS04270
   KEGG R00986

6. N-(5-Phospho-D-ribosyl)anthranilate:pyrophosphate phosphoribosyl-transferase, EC 2.4.2.18
   Anthranilate + PRPP → PPi + H+ + N-5-phosphoribosyl-anthranilate  (cytosol)
   Genes: trpD [BBAG_RS03205]
   KEGG R01073

7. N-(5-Phospho-beta-D-ribosyl)anthranilate ketol-isomerase, EC 5.3.1.24
   N-5-phosphoribosyl-anthranilate → 1-(2-carboxyphenylamino)-1-deoxyribulose 5-phosphate  (cytosol)
   KEGG R03509

8. 1-(2-Carboxyphenylamino)-1-deoxy-D-ribulose-5-phosphate carboxy-lyase(cyclizing), EC 4.1.1.48
   H+ + 1-(2-carboxyphenylamino)-1-deoxyribulose 5-phosphate → H2O + CO2 + Indoleglycerol phosphate  (cytosol)
   KEGG R03508

9. (1S,2R)-1-C-(indol-3-yl)glycerol 3-phosphate D-glyceraldehyde-3-phosphate-lyase, EC 4.1.2.8, 4.2.1.20
   Indoleglycerol phosphate ⇌ Glyceraldehyde3-phosphate + indol  (cytosol)
   Genes: trpA [BBAG_RS04260] and BBAG_RS04265
   KEGG R02340

10. L-serine hydro-lyase (adding indole; L-tryptophan-forming), EC 4.2.1.122, 4.2.1.20
   L-Serine + indol → H2O + L-Tryptophan  (cytosol)
   Genes: trpA [BBAG_RS04260] and BBAG_RS04265
   KEGG R00674

11. chorismate pyruvate-lyase (amino-accepting; anthranilate-forming), EC 4.1.3.27
   NH3 + Chorismate → H2O + Pyruvate + H+ + Anthranilate  (cytosol)
   Genes: BBAG_RS07780 and BBAG_RS04270
   KEGG R00985

12. Chorismate pyruvatemutase, EC 5.4.99.5
   Chorismate → Prephenate  (cytosol)
   KEGG R01715

13. prephenate hydro-lyase (decarboxylating; phenylpyruvate-forming), EC 4.2.1.51, 4.2.1.91
   H+ + Prephenate → H2O + CO2 + Phenylpyruvate  (cytosol)
   Genes: BBAG_RS02995
   KEGG R01373

14. L-arogenate:2-oxoglutarate aminotransferase, EC 2.6.1.57, 2.6.1.78
   Oxaloacetate + Pretyrosine ⇌ L-Aspartate + Prephenate  (cytosol)
   Genes: BBAG_RS07115
   KEGG R01731

15. Shikimate:NADP+ 3-oxidoreductase, EC 1.1.1.25, 1.1.1.282
   NADP + Shikimate ⇌ NADPH + H+ + 3-Dehydroshikimate  (cytosol)
   Genes: BBAG_RS03755
   KEGG R02413

16. Phosphoenolpyruvate:D-erythrose-4-phosphate C-(1-carboxyvinyl)transferase (phosphate hydrolysing, 2-carboxy-2-oxoethyl-forming), EC 2.5.1.54, 4.1.2.15
   H2O + Phosphoenolpyruvate + D-Erythrose4-phosphate → Phosphate + DAHP  (cytosol)
   Genes: BBAG_RS01245 and BBAG_RS01580
   KEGG R01826

17. 2-Dehydro-3-deoxy-D-arabino-heptonate 7-phosphate phosphate-lyase (cyclyzing), EC 4.2.3.4
   DAHP → Phosphate + 5-Dehydroquinate  (cytosol)
   Genes: BBAG_RS04435
   KEGG R03083

18. 3-Dehydroquinate hydro-lyase, EC 4.2.1.10
   5-Dehydroquinate → H2O + 3-Dehydroshikimate  (cytosol)
   Genes: BBAG_RS04430
   KEGG R03084

19. L-arogenate:NAD+ oxidoreductase, EC 1.3.1.43, 1.3.1.79
   NAD + Pretyrosine → NADH + CO2 + L-Tyrosine  (cytosol)
   Genes: BBAG_RS03000
   KEGG R00732

Subsystem: Phenylalanine, tyrosine and tryptophan biosynthesis